Metabolic pathways - Pseudomonas serboccidentalis (part 4 of 6)
KEGG pathway plis01100
Organism: Pseudomonas serboccidentalis (Prokaryotes > Bacteria > other Gammaproteobacteria > Pseudomonas)
Genes are placed on KEGG's reference pathway by orthology. The organism may not use every step.
Only part of this genome's gene assignments is listed here.

Glyoxylate cycle (module M00012, partly present):
(4) Isocitrate <=> Glyoxylate. Isocitrate <=> Succinate + Glyoxylate (R00479, EC 4.1.3.1). Catalysed by isocitrate/methylisocitrate lyase: aceA.
(5) Acetyl-CoA + Glyoxylate <=> (S)-Malate. (S)-Malate + CoA <=> Acetyl-CoA + H2O + Glyoxylate (R00472, EC 2.3.3.9). Catalysed by malate synthase: NN484_04240.
(6) (S)-Malate <=> Oxaloacetate. Reaction R00342.

Purine degradation, xanthine => urea (module M00546, partly present):
(1) Xanthine <=> Urate. Reaction R02103 (NN484_07790, xdhB, paoA), as in step 7 of module M00958.
(2) Urate <=> 5-Hydroxyisourate. Reaction R02106 or R09514.
(3) 5-Hydroxyisourate <=> 5-Hydroxy-2-oxo-4-ureido-2,5-dihydro-1H-imidazole-5-carboxylate. 5-Hydroxyisourate + H2O <=> 5-Hydroxy-2-oxo-4-ureido-2,5-dihydro-1H-imidazole-5-carboxylate (R06601, EC 3.5.2.17). Catalysed by 5-hydroxyisourate hydrolase: uraH (NN484_10320), uraH (NN484_26440).
(4) 5-Hydroxy-2-oxo-4-ureido-2,5-dihydro-1H-imidazole-5-carboxylate <=> (S)-Allantoin. 5-Hydroxy-2-oxo-4-ureido-2,5-dihydro-1H-imidazole-5-carboxylate <=> (S)-Allantoin + CO2 (R06604, EC 4.1.1.97). Catalysed by 2-oxo-4-hydroxy-4-carboxy-5-ureidoimidazoline decarboxylase: uraD (NN484_10310).
(5) (S)-Allantoin <=> Allantoate. (S)-Allantoin + H2O <=> Allantoate (R02425, EC 3.5.2.5). Catalysed by allantoinase: puuE (NN484_10315).
(6) Allantoate <=> Urea. Allantoate + H2O <=> (S)-Ureidoglycolate + Urea (R02422, EC 3.5.3.4). Catalysed by allantoicase: alc (NN484_10305).

Thiamine biosynthesis, prokaryotes, AIR (+ DXP/glycine) => TMP/TPP (module M00895, partly present):
(1) Sulfur-carrier protein <=> Adenylyl-[sulfur-carrier protein]. Reaction R07459.
(2) Adenylyl-[sulfur-carrier protein] <=> Thiocarboxy-[sulfur-carrier protein]. [Enzyme]-S-sulfanylcysteine + Adenylyl-[sulfur-carrier protein] + Reduced acceptor <=> AMP + Thiocarboxy-[sulfur-carrier protein] + [Enzyme]-cysteine + Acceptor (R07461, EC 2.8.1.4). Catalysed by tRNA uracil 4-sulfurtransferase: thiI (NN484_14010).
(3) New starting compound: Glycine <=> Iminoglycine. Glycine + Oxygen <=> Iminoglycine + Hydrogen peroxide (R07463, EC 1.4.3.19). Catalysed by glycine oxidase: thiO (NN484_12125).
(4) 1-Deoxy-D-xylulose 5-phosphate + Iminoglycine + Thiocarboxy-[sulfur-carrier protein] <=> 2-[(2R,5Z)-2-Carboxy-4-methylthiazol-5(2H)-ylidene]ethyl phosphate. Reaction R10247.
(5) 2-[(2R,5Z)-2-Carboxy-4-methylthiazol-5(2H)-ylidene]ethyl phosphate <=> 2-(2-Carboxy-4-methylthiazol-5-yl)ethyl phosphate. Reaction R09977.
(6) New starting compound: Aminoimidazole ribotide <=> 4-Amino-2-methyl-5-(phosphooxymethyl)pyrimidine. Aminoimidazole ribotide + S-Adenosyl-L-methionine <=> 4-Amino-2-methyl-5-(phosphooxymethyl)pyrimidine + 5'-Deoxyadenosine + L-Methionine + Formate + CO (R03472, EC 4.1.99.17). Catalysed by phosphomethylpyrimidine synthase: thiC (NN484_14735).
(7) 4-Amino-2-methyl-5-(phosphooxymethyl)pyrimidine <=> 4-Amino-5-hydroxymethyl-2-methylpyrimidine diphosphate. Reaction R04509.
(8) 4-Amino-5-hydroxymethyl-2-methylpyrimidine diphosphate + 2-(2-Carboxy-4-methylthiazol-5-yl)ethyl phosphate <=> Thiamin monophosphate. 4-Amino-5-hydroxymethyl-2-methylpyrimidine diphosphate + 2-(2-Carboxy-4-methylthiazol-5-yl)ethyl phosphate <=> Thiamin monophosphate + Diphosphate + CO2 (R10712, EC 2.5.1.3). Catalysed by thiamine-phosphate pyrophosphorylase: thiE (NN484_12695).
(9) Thiamin monophosphate <=> Thiamin diphosphate. ATP + Thiamin monophosphate <=> ADP + Thiamin diphosphate (R00617, EC 2.7.4.16). Catalysed by thiamine-monophosphate kinase: thiL (NN484_13050).

Deoxyribonucleotide biosynthesis, ADP/GDP/CDP/UDP => dATP/dGTP/dCTP/dUTP (module M00053, partly present):
(1) ADP <=> dADP. Reaction R02017.
(2) dADP <=> dATP. ATP + dADP <=> ADP + dATP (R01137, EC 2.7.4.6). Catalysed by nucleoside-diphosphate kinase: ndk.
(3) New starting compound: GDP <=> dGDP. Reaction R02019.
(4) dGDP <=> dGTP. ATP + dGDP <=> ADP + dGTP (R01857, EC 2.7.4.6). Catalysed by nucleoside-diphosphate kinase: ndk.
(5) New starting compound: CDP <=> dCDP. Reaction R02024.
(6) dCDP <=> dCTP. ATP + dCDP <=> ADP + dCTP (R02326, EC 2.7.4.6). Catalysed by nucleoside-diphosphate kinase: ndk.
(7) New starting compound: UDP <=> dUDP. Reaction R02018.
(8) dUDP <=> dUTP. Reaction R02331 (ndk), as in step 2 of module M00938.

Trehalose biosynthesis, D-glucose-1P => trehalose (module M00565, partly present):
(1) D-Glucose 1-phosphate <=> ADP-glucose. Reaction R00948.
(2) ADP-glucose <=> Amylose. ADP-glucose + Amylose <=> ADP + Amylose (R02421, EC 2.4.1.21). Catalysed by starch synthase: glgA (NN484_25355).
(3) Amylose <=> Starch (R02110, EC 2.4.1.18). Catalysed by 1,4-alpha-glucan branching enzyme: glgB (NN484_26795).
(4) Starch <=> Maltodextrin. Starch + n H2O <=> (n+1) Maltodextrin (R11261, EC 3.2.1.68). Catalysed by isoamylase: glgX (NN484_25330).
(5) Maltodextrin <=> 1-alpha-D-[(1->4)-alpha-D-Glucosyl](n-1)-alpha-D-glucopyranoside. Reaction R01824.
(6) 1-alpha-D-[(1->4)-alpha-D-Glucosyl](n-1)-alpha-D-glucopyranoside <=> alpha,alpha-Trehalose. 1-alpha-D-[(1->4)-alpha-D-Glucosyl](n-1)-alpha-D-glucopyranoside + H2O <=> alpha,alpha-Trehalose + Maltodextrin (R11256, EC 3.2.1.141). Catalysed by maltooligosyltrehalose trehalohydrolase: treZ (NN484_25350).

Guanine ribonucleotide degradation, GMP => Urate (module M00959, partly present):
(1) GMP <=> Guanosine. GMP + H2O <=> Guanosine + Orthophosphate (R01227, EC 3.1.3.5, 3.1.3.-). Catalysed by 5'/3'-nucleotidase: surE; GMP/IMP 5'-nucleotidase: yrfG.
(2) Guanosine <=> Guanine. Guanosine + Orthophosphate <=> Guanine + alpha-D-Ribose 1-phosphate (R02147, EC 2.4.2.1). Catalysed by purine-nucleoside/S-methyl-5'-thioadenosine phosphorylase / adenosine deaminase: pgeF.
(3) Guanine <=> Xanthine. Guanine + H2O <=> Xanthine + Ammonia (R01676, EC 3.5.4.3). Catalysed by guanine deaminase: guaD (NN484_10775).
(4) Xanthine <=> Urate. Reaction R02103 (NN484_07790, xdhB, paoA), as in step 7 of module M00958.

C10-C20 isoprenoid biosynthesis, bacteria (module M00364, partly present):
(1) Dimethylallyl diphosphate + Isopentenyl diphosphate <=> Geranyl diphosphate. Dimethylallyl diphosphate + Isopentenyl diphosphate <=> Diphosphate + Geranyl diphosphate (R01658, EC 2.5.1.1). Catalysed by geranylgeranyl diphosphate synthase, type II: ispA (NN484_13010).
(2) Geranyl diphosphate + Isopentenyl diphosphate <=> trans,trans-Farnesyl diphosphate. Geranyl diphosphate + Isopentenyl diphosphate <=> Diphosphate + trans,trans-Farnesyl diphosphate (R02003, EC 2.5.1.10). Catalysed by geranylgeranyl diphosphate synthase, type II: ispA.
(3) trans,trans-Farnesyl diphosphate + Isopentenyl diphosphate <=> Geranylgeranyl diphosphate. trans,trans-Farnesyl diphosphate + Isopentenyl diphosphate <=> Diphosphate + Geranylgeranyl diphosphate (R02061, EC 2.5.1.29). Catalysed by geranylgeranyl diphosphate synthase, type II: ispA.

Pyrimidine ribonucleotide biosynthesis, UMP => UDP/UTP,CDP/CTP (module M00052, partly present):
(1) UMP <=> UDP. ATP + UMP <=> ADP + UDP (R00158, EC 2.7.4.22). Catalysed by uridylate kinase: pyrH (NN484_02090).
(2) UDP <=> UTP. ATP + UDP <=> ADP + UTP (R00156, EC 2.7.4.6). Catalysed by nucleoside-diphosphate kinase: ndk.
(3) UTP <=> CTP. Reaction R00571 or R00573.
(4) CTP <=> CDP. ATP + CDP <=> ADP + CTP (R00570, EC 2.7.4.6). Catalysed by nucleoside-diphosphate kinase: ndk.

Polyamine biosynthesis, arginine => agmatine => putrescine => spermidine (module M00133, partly present):
(1) L-Arginine <=> Agmatine. L-Arginine <=> Agmatine + CO2 (R00566, EC 4.1.1.19). Catalysed by arginine decarboxylase: speA (NN484_20185).
(2) Agmatine <=> Putrescine. Reaction R01157.
(3) New starting compound: S-Adenosyl-L-methionine <=> S-Adenosylmethioninamine. S-Adenosyl-L-methionine + H+ <=> S-Adenosylmethioninamine + CO2 (R00178, EC 4.1.1.50). Catalysed by S-adenosylmethionine decarboxylase: speD (NN484_03885).
(4) S-Adenosylmethioninamine + Putrescine <=> Spermidine. S-Adenosylmethioninamine + Putrescine <=> 5'-Methylthioadenosine + Spermidine (R01920, EC 2.5.1.16). Catalysed by spermidine synthase: speE (NN484_10435).

ADP-LDmanHep biosynthesis, sedoheptulose-7P => ADP-LDmanHep (module M00064, partly present):
(1) Sedoheptulose 7-phosphate <=> D-glycero-beta-D-manno-Heptose 7-phosphate. Reaction R05645.
(2) D-glycero-beta-D-manno-Heptose 7-phosphate <=> D-glycero-beta-D-manno-Heptose 1,7-bisphosphate. ATP + D-glycero-beta-D-manno-Heptose 7-phosphate <=> ADP + D-glycero-beta-D-manno-Heptose 1,7-bisphosphate (R05646, EC 2.7.1.167). Catalysed by D-beta-D-heptose 7-phosphate kinase / D-beta-D-heptose 1-phosphate adenosyltransferase: hldE (NN484_14695).
(3) D-glycero-beta-D-manno-Heptose 1,7-bisphosphate <=> D-glycero-beta-D-manno-Heptose 1-phosphate. D-glycero-beta-D-manno-Heptose 1,7-bisphosphate + H2O <=> D-glycero-beta-D-manno-Heptose 1-phosphate + Orthophosphate (R05647, EC 3.1.3.82). Catalysed by D-glycero-D-manno-heptose 1,7-bisphosphate phosphatase: gmhB (NN484_06910).
(4) D-glycero-beta-D-manno-Heptose 1-phosphate <=> ADP-D-glycero-beta-D-manno-heptose. ATP + D-glycero-beta-D-manno-Heptose 1-phosphate <=> Diphosphate + ADP-D-glycero-beta-D-manno-heptose (R05644, EC 2.7.7.70). Catalysed by D-beta-D-heptose 7-phosphate kinase / D-beta-D-heptose 1-phosphate adenosyltransferase: hldE.
(5) ADP-D-glycero-beta-D-manno-heptose <=> ADP-L-glycero-beta-D-manno-heptose. Reaction R05176.

Tyrosine degradation, tyrosine => homogentisate (module M00044, partly present):
(1) L-Tyrosine <=> 3-(4-Hydroxyphenyl)pyruvate. Reaction R00734 or R00729.
(2) 3-(4-Hydroxyphenyl)pyruvate <=> Homogentisate. Reaction R02521.
(3) Homogentisate <=> 4-Maleylacetoacetate. Homogentisate + Oxygen <=> 4-Maleylacetoacetate (R02519, EC 1.13.11.5). Catalysed by homogentisate 1,2-dioxygenase: hmgA (NN484_01160).
(4) 4-Maleylacetoacetate <=> 4-Fumarylacetoacetate (R03181, EC 5.2.1.2). Catalysed by maleylacetoacetate isomerase: maiA (NN484_01170).
(5) 4-Fumarylacetoacetate <=> Acetoacetate + Fumarate. Acetoacetate + Fumarate <=> 4-Fumarylacetoacetate + H2O (R01364, EC 3.7.1.2). Catalysed by fumarylacetoacetase: fahA (NN484_01165).

Threonine biosynthesis, aspartate => homoserine => threonine (module M00018, partly present):
(1) L-Aspartate <=> 4-Phospho-L-aspartate. Reaction R00480.
(2) 4-Phospho-L-aspartate <=> L-Aspartate 4-semialdehyde. Reaction R02291 (asd), as in step 2 of module M00016.
(3) L-Aspartate 4-semialdehyde <=> L-Homoserine. Reaction R01773 or R01775.
(4) L-Homoserine <=> O-Phospho-L-homoserine. ATP + L-Homoserine <=> ADP + O-Phospho-L-homoserine (R01771, EC 2.7.1.39). Catalysed by phosphoserine / homoserine phosphotransferase: thrH.
(5) O-Phospho-L-homoserine <=> L-Threonine. O-Phospho-L-homoserine + H2O <=> L-Threonine + Orthophosphate (R01466, EC 4.2.3.1). Catalysed by threonine synthase: thrC (NN484_01730).

Isoleucine biosynthesis, pyruvate => 2-oxobutanoate (module M00535, partly present):
(1) Pyruvate <=> (R)-2-Methylmalate. Reaction R07399.
(2) (R)-2-Methylmalate <=> 2-Methylmaleate. (R)-2-Methylmalate <=> 2-Methylmaleate + H2O (R03896, EC 4.2.1.35). Catalysed by 3-isopropylmalate/(R)-2-methylmalate dehydratase large subunit: leuC; 3-isopropylmalate/(R)-2-methylmalate dehydratase small subunit: leuD.
(3) 2-Methylmaleate <=> D-erythro-3-Methylmalate. 2-Methylmaleate + H2O <=> D-erythro-3-Methylmalate (R03898, EC 4.2.1.35). Catalysed by 3-isopropylmalate/(R)-2-methylmalate dehydratase large subunit: leuC; 3-isopropylmalate/(R)-2-methylmalate dehydratase small subunit: leuD.
(4) D-erythro-3-Methylmalate <=> 2-Oxobutanoate. 2-Oxobutanoate + CO2 + NADH + H+ <=> D-erythro-3-Methylmalate + NAD+ (R00994, EC 1.1.1.85). Catalysed by 3-isopropylmalate dehydrogenase: leuB.

Ornithine-ammonia cycle (module M00978, partly present):
(1) Ammonia <=> L-Glutamine. Reaction R00253.
(2) L-Glutamine <=> Carbamoyl phosphate. 2 ATP + L-Glutamine + HCO3- + H2O <=> 2 ADP + Orthophosphate + L-Glutamate + Carbamoyl phosphate (R00575, EC 6.3.5.5). Catalysed by carbamoyl-phosphate synthase large subunit: carB (NN484_00415); carbamoyl-phosphate synthase small subunit: carA (NN484_00410).
(3) Carbamoyl phosphate <=> L-Citrulline. Carbamoyl phosphate + L-Ornithine <=> Orthophosphate + L-Citrulline (R01398, EC 2.1.3.3). Catalysed by ornithine carbamoyltransferase: NN484_14935.
(4) L-Citrulline <=> N-(L-Arginino)succinate. Reaction R01954.
(5) N-(L-Arginino)succinate <=> L-Arginine. Reaction R01086 (argH), as in step 8 of module M00845.
(6) L-Arginine <=> CO2 + Ammonia. Reaction R13308.

GDP-D-Rha4N biosynthesis, Fru-6P => GDP-D-Rha4N (module M01006, partly present):
(1) D-Fructose 6-phosphate <=> D-Mannose 6-phosphate. D-Mannose 6-phosphate <=> D-Fructose 6-phosphate (R00772, EC 5.3.1.8). Catalysed by mannose-1-phosphate guanylyltransferase / mannose-6-phosphate isomerase: NN484_01335.
(2) D-Mannose 6-phosphate <=> D-Mannose 1-phosphate. Reaction R01818.
(3) D-Mannose 1-phosphate <=> GDP-mannose. GTP + D-Mannose 1-phosphate <=> Diphosphate + GDP-mannose (R00885, EC 2.7.7.13). Catalysed by mannose-1-phosphate guanylyltransferase / mannose-6-phosphate isomerase: NN484_01335.
(4) GDP-mannose <=> GDP-4-dehydro-6-deoxy-D-mannose. GDP-mannose <=> GDP-4-dehydro-6-deoxy-D-mannose + H2O (R00888, EC 4.2.1.47). Catalysed by GDPmannose 4,6-dehydratase: gmd (NN484_06720).
(5) GDP-4-dehydro-6-deoxy-D-mannose <=> GDP-4-amino-4,6-dideoxy-alpha-D-mannose. Reaction R10460.

Methionine degradation (module M00035, partly present):
(1) L-Methionine <=> S-Adenosyl-L-methionine. Orthophosphate + Diphosphate + S-Adenosyl-L-methionine <=> ATP + L-Methionine + H2O (R00177, EC 2.5.1.6). Catalysed by S-adenosylmethionine synthetase: metK (NN484_04625).
(2) S-Adenosyl-L-methionine <=> S-Adenosyl-L-homocysteine. Reaction R04858.
(3) S-Adenosyl-L-homocysteine <=> L-Homocysteine. S-Adenosyl-L-homocysteine + H2O <=> Adenosine + L-Homocysteine (R00192, EC 3.13.2.1). Catalysed by adenosylhomocysteinase: ahcY (NN484_04675).
(4) L-Serine + L-Homocysteine <=> L-Cystathionine. Reaction R01290.

Glycogen degradation, glycogen => glucose-6P (module M00855, partly present):
(1) Starch <=> D-Glucose 1-phosphate. Starch + Orthophosphate <=> Amylose + D-Glucose 1-phosphate (R02111, EC 2.4.1.1). Catalysed by glycogen phosphorylase: NN484_14025; 4-alpha-glucanotransferase: malQ (NN484_25345).
(2) D-Glucose 1-phosphate <=> D-Glucose 6-phosphate (R08639, EC 5.4.2.2). Catalysed by phosphoglucomutase: pgm.

CDP-Abe biosynthesis, Glc-1P => CDP-Abe (module M01030, partly present):
(1) D-Glucose 1-phosphate <=> CDP-glucose. CTP + D-Glucose 1-phosphate <=> Diphosphate + CDP-glucose (R00956, EC 2.7.7.33). Catalysed by glucose-1-phosphate cytidylyltransferase: rfbF (NN484_19230).
(2) CDP-glucose <=> CDP-4-dehydro-6-deoxy-D-glucose. CDP-glucose <=> CDP-4-dehydro-6-deoxy-D-glucose + H2O (R02426, EC 4.2.1.45). Catalysed by CDP-glucose 4,6-dehydratase: rfbG (NN484_19225).
(3) CDP-4-dehydro-6-deoxy-D-glucose <=> CDP-4-dehydro-3,6-dideoxy-D-glucose. Reaction R03391 or R03392.
(4) CDP-4-dehydro-3,6-dideoxy-D-glucose <=> CDP-abequose. Reaction R08711.

Further reactions:
- Acetyl-CoA <=> Malonyl-CoA. ATP + Acetyl-CoA + HCO3- <=> ADP + Orthophosphate + Malonyl-CoA (R00742, EC 6.4.1.2). Catalysed by acetyl-CoA carboxylase, biotin carboxylase subunit: accC (NN484_20145); acetyl-CoA carboxylase carboxyl transferase subunit beta: accD (NN484_17775); acetyl-CoA carboxylase biotin carboxyl carrier protein: accB (NN484_20150).
- 3-Oxopropanoate <=> 3-Hydroxypropanoate. 3-Hydroxypropanoate + NADP+ <=> 3-Oxopropanoate + NADPH + H+ (R09289, EC 1.1.1.-). Catalysed by 3-hydroxy acid dehydrogenase / malonic semialdehyde reductase: NN484_19835.
- 3-Hydroxypropionyl-CoA <=> Propenoyl-CoA. 3-Hydroxypropionyl-CoA <=> Propenoyl-CoA + H2O (R03045, EC 4.2.1.17). Catalysed by 3-hydroxyacyl-CoA dehydrogenase / enoyl-CoA hydratase / 3-hydroxybutyryl-CoA epimerase / enoyl-CoA isomerase: fadB.
- Propenoyl-CoA <=> Propanoyl-CoA. Propanoyl-CoA + NADP+ <=> Propenoyl-CoA + NADPH + H+ (R00919, EC 1.3.1.-). Catalysed by acrylyl-CoA reductase (NADPH): NN484_10010.
- Malonyl-CoA + Acyl-carrier protein <=> Malonyl-[acyl-carrier protein]. Malonyl-CoA + Acyl-carrier protein <=> CoA + Malonyl-[acyl-carrier protein] (R01626, EC 2.3.1.39). Catalysed by [acyl-carrier-protein] S-malonyltransferase: fabD (NN484_17085).
- Pyruvate <=> Phosphoenolpyruvate. ATP + Pyruvate + H2O <=> AMP + Phosphoenolpyruvate + Orthophosphate (R00199, EC 2.7.9.2). Catalysed by pyruvate, water dikinase: ppsA (NN484_10655).
- Phosphoenolpyruvate <=> Oxaloacetate. Orthophosphate + Oxaloacetate <=> H2O + Phosphoenolpyruvate + CO2 (R00345, EC 4.1.1.31). Catalysed by phosphoenolpyruvate carboxylase: ppc (NN484_01930).
- Pyruvate <=> Oxaloacetate. ATP + Pyruvate + HCO3- <=> ADP + Orthophosphate + Oxaloacetate (R00344, EC 6.4.1.1). Catalysed by pyruvate carboxylase subunit B: oadA (NN484_06485).
- Succinate <=> Succinyl-CoA. ATP + Succinate + CoA <=> ADP + Orthophosphate + Succinyl-CoA (R00405, EC 6.2.1.5). Catalysed by succinyl-CoA synthetase alpha subunit: sucD (NN484_18710); succinyl-CoA synthetase beta subunit: sucC (NN484_18715).
- 2-Oxoglutarate <=> L-Glutamate. L-Glutamate + NADP+ + H2O <=> 2-Oxoglutarate + Ammonia + NADPH + H+ (R00248, EC 1.4.1.13, 1.4.1.4). Catalysed by glutamate dehydrogenase (NADP+): gdhA (NN484_12290); glutamate synthase (NADPH) large chain: gltB (NN484_14345).
- 5'-Methylthioadenosine <=> S-Methyl-5-thio-D-ribose 1-phosphate. 5'-Methylthioadenosine + Orthophosphate <=> Adenine + S-Methyl-5-thio-D-ribose 1-phosphate (R01402, EC 2.4.2.28). Catalysed by purine-nucleoside/S-methyl-5'-thioadenosine phosphorylase / adenosine deaminase: pgeF.
- S-Methyl-5-thio-D-ribose 1-phosphate <=> S-Methyl-5-thio-D-ribulose 1-phosphate (R04420, EC 5.3.1.23). Catalysed by methylthioribose-1-phosphate isomerase: mtnA (NN484_16705).
- 2,3-Diketo-5-methylthiopentyl-1-phosphate <=> 1,2-Dihydroxy-5-(methylthio)pent-1-en-3-one. 2,3-Diketo-5-methylthiopentyl-1-phosphate + H2O <=> 1,2-Dihydroxy-5-(methylthio)pent-1-en-3-one + Orthophosphate (R07395, EC 3.1.3.77). Catalysed by enolase-phosphatase E1: mtnC (NN484_10405).
- Cobalt-factor III <=> Cobalt-precorrin 4. S-Adenosyl-L-methionine + Cobalt-factor III + Reduced acceptor <=> S-Adenosyl-L-homocysteine + Cobalt-precorrin 4 + Acceptor (R11580, EC 2.1.1.272). Catalysed by cobalt-precorrin 5A hydrolase / cobalt-factor III methyltransferase / precorrin-3B C17-methyltransferase: cobJ.
- Cobalt-precorrin 4 <=> Cobalt-precorrin 5A. Cobalt-precorrin 4 + S-Adenosyl-L-methionine <=> Cobalt-precorrin 5A + S-Adenosyl-L-homocysteine (R05810, EC 2.1.1.271). Catalysed by precorrin-4/cobalt-precorrin-4 C11-methyltransferase: cobM.
- Cobalt-precorrin 5A <=> Cobalt-precorrin 5B. Cobalt-precorrin 5A + H2O <=> Cobalt-precorrin 5B + Acetaldehyde (R07772, EC 3.7.1.12). Catalysed by cobalt-precorrin 5A hydrolase / cobalt-factor III methyltransferase / precorrin-3B C17-methyltransferase: cobJ.
- Cobalt-dihydro-precorrin 6 <=> Cobalt-precorrin 7. Cobalt-dihydro-precorrin 6 + S-Adenosyl-L-methionine <=> Cobalt-precorrin 7 + S-Adenosyl-L-homocysteine + CO2 (R07774, EC 2.1.1.196). Catalysed by precorrin-6B C5,15-methyltransferase / cobalt-precorrin-6B C5,C15-methyltransferase: cbiE.
- Cobalt-precorrin 7 <=> Cobalt-precorrin 8. Cobalt-precorrin 7 + S-Adenosyl-L-methionine <=> Cobalt-precorrin 8 + S-Adenosyl-L-homocysteine (R07775, EC 2.1.1.289). Catalysed by precorrin-6B C5,15-methyltransferase / cobalt-precorrin-6B C5,C15-methyltransferase: cbiE.
- Cobalt-precorrin 8 <=> Cobyrinate (R05814, EC 5.4.99.60). Catalysed by precorrin-8X/cobalt-precorrin-8 methylmutase: NN484_20075.
- trans-Anhydromevalonate 5-phosphate <=> Isopentenyl phosphate. trans-Anhydromevalonate 5-phosphate <=> Isopentenyl phosphate + CO2 (R12895, EC 4.1.1.126). Catalysed by flavin prenyltransferase: ubiX.
- 5-Aminopentanoate <=> 5-Oxopentanoate. 5-Aminopentanoate + 2-Oxoglutarate <=> 5-Oxopentanoate + L-Glutamate (R02274, EC 2.6.1.48). Catalysed by 5-aminovalerate/4-aminobutyrate aminotransferase: gabT (NN484_26500).
- 5-Oxopentanoate <=> Glutarate. 5-Oxopentanoate + NAD+ + H2O <=> Glutarate + NADH + H+ (R02401, EC 1.2.1.20). Catalysed by succinate-semialdehyde dehydrogenase / glutarate-semialdehyde dehydrogenase: gabD (NN484_26505).
- 1,4-Dihydroxy-2-naphthoyl-CoA <=> 1,4-Dihydroxy-2-naphthoate. 1,4-Dihydroxy-2-naphthoyl-CoA + H2O <=> 1,4-Dihydroxy-2-naphthoate + CoA (R07262, EC 3.1.2.28). Catalysed by 1,4-dihydroxy-2-naphthoyl-CoA hydrolase: NN484_22165.
- Hydroxypyruvate <=> D-Glycerate. D-Glycerate + NAD+ <=> Hydroxypyruvate + NADH + H+ (R01388, EC 1.1.1.81). Catalysed by glyoxylate/hydroxypyruvate/2-ketogluconate reductase: NN484_01275.
- Glycolate + Oxygen <=> Glyoxylate + Hydrogen peroxide (R00475, EC 1.1.3.15). Catalysed by glycolate dehydrogenase FAD-linked subunit: glcD (NN484_07510); glycolate dehydrogenase FAD-binding subunit: glcE (NN484_07505); glycolate dehydrogenase iron-sulfur subunit: glcF (NN484_07500).
- Hydroxypyruvate <=> D-Glycerate. D-Glycerate + NADP+ <=> Hydroxypyruvate + NADPH + H+ (R01392, EC 1.1.1.79, 1.1.1.81). Catalysed by glyoxylate/hydroxypyruvate/2-ketogluconate reductase: NN484_01275.
- GTP <=> 2,5-Diamino-6-(5-phospho-D-ribosylamino)pyrimidin-4(3H)-one. GTP + 4 H2O <=> Formate + 2,5-Diamino-6-(5-phospho-D-ribosylamino)pyrimidin-4(3H)-one + 2 Orthophosphate (R00425, EC 3.5.4.25). Catalysed by GTP cyclohydrolase II: ribA (NN484_13035); 3,4-dihydroxy 2-butanone 4-phosphate synthase / GTP cyclohydrolase II: ribBA (NN484_09035), ribBA (NN484_13065).
- 2,5-Diamino-6-(5-phospho-D-ribosylamino)pyrimidin-4(3H)-one <=> 5-Amino-6-(5'-phosphoribosylamino)uracil. 2,5-Diamino-6-(5-phospho-D-ribosylamino)pyrimidin-4(3H)-one + H2O <=> 5-Amino-6-(5'-phosphoribosylamino)uracil + Ammonia (R03459, EC 3.5.4.26). Catalysed by diaminohydroxyphosphoribosylaminopyrimidine deaminase / 5-amino-6-(5-phosphoribosylamino)uracil reductase: ribD (NN484_13075).
- 5-Amino-6-(5'-phosphoribosylamino)uracil <=> 5-Amino-6-(5'-phospho-D-ribitylamino)uracil. 5-Amino-6-(5'-phospho-D-ribitylamino)uracil + NADP+ <=> 5-Amino-6-(5'-phosphoribosylamino)uracil + NADPH + H+ (R03458, EC 1.1.1.193). Catalysed by diaminohydroxyphosphoribosylaminopyrimidine deaminase / 5-amino-6-(5-phosphoribosylamino)uracil reductase: ribD.
- D-Ribulose 5-phosphate <=> L-3,4-Dihydroxybutan-2-one 4-phosphate. D-Ribulose 5-phosphate <=> L-3,4-Dihydroxybutan-2-one 4-phosphate + Formate (R07281, EC 4.1.99.12). Catalysed by 3,4-dihydroxy 2-butanone 4-phosphate synthase / GTP cyclohydrolase II: ribBA.
- Demethylmenaquinol <=> Menaquinol. Demethylmenaquinol + S-Adenosyl-L-methionine <=> Menaquinol + S-Adenosyl-L-homocysteine (R09736, EC 2.1.1.163). Catalysed by demethylmenaquinone methyltransferase / 2-methoxy-6-polyprenyl-1,4-benzoquinol methylase: ubiE.
- D-Xylulose <=> D-Xylulose 5-phosphate. ATP + D-Xylulose <=> ADP + D-Xylulose 5-phosphate (R01639, EC 2.7.1.17). Catalysed by xylulokinase: xylB (NN484_24475).
- L-Homoserine <=> O-Succinyl-L-homoserine. Succinyl-CoA + L-Homoserine <=> CoA + O-Succinyl-L-homoserine (R01777, EC 2.3.1.46). Catalysed by homoserine O-acetyltransferase/O-succinyltransferase: NN484_04910.
- L-Homocysteine <=> L-Methionine. 5-Methyltetrahydrofolate + L-Homocysteine <=> Tetrahydrofolate + L-Methionine (R00946, EC 2.1.1.13). Catalysed by 5-methyltetrahydrofolate--homocysteine methyltransferase: metH (NN484_09515).
- L-Homocysteine <=> L-Methionine. 5-Methyltetrahydropteroyltri-L-glutamate + L-Homocysteine <=> Tetrahydropteroyltri-L-glutamate + L-Methionine (R04405, EC 2.1.1.14). Catalysed by 5-methyltetrahydropteroyltriglutamate--homocysteine methyltransferase: metE (NN484_08995).
- 5-Carboxy-2-pentenoyl-CoA <=> (3S)-3-Hydroxyadipyl-CoA. 5-Carboxy-2-pentenoyl-CoA + H2O <=> (3S)-3-Hydroxyadipyl-CoA (R06942, EC 4.2.1.17). Catalysed by 3-hydroxyacyl-CoA dehydrogenase / enoyl-CoA hydratase / 3-hydroxybutyryl-CoA epimerase / enoyl-CoA isomerase: fadB.
- (3S)-3-Hydroxyadipyl-CoA <=> 3-Oxoadipyl-CoA. (3S)-3-Hydroxyadipyl-CoA + NAD+ <=> 3-Oxoadipyl-CoA + NADH + H+ (R06941, EC 1.1.1.35). Catalysed by 3-hydroxyacyl-CoA dehydrogenase / enoyl-CoA hydratase / 3-hydroxybutyryl-CoA epimerase / enoyl-CoA isomerase: fadB.
- Coproporphyrin III <=> Fe-coproporphyrin III. Fe-coproporphyrin III + 2 H+ <=> Coproporphyrin III + Fe2+ (R11329, EC 4.99.1.9). Catalysed by protoporphyrin/coproporphyrin ferrochelatase: hemH.
- Anthraniloyl-CoA <=> 2-Methylquinolin-4-ol. Anthraniloyl-CoA + 2 Malonyl-CoA <=> 2-Methylquinolin-4-ol + 3 CO2 + 3 CoA (R12049, EC 2.3.1.-). Catalysed by acyl carrier protein: NN484_14465.
- Indoleglycerol phosphate <=> Indole. Indoleglycerol phosphate <=> Indole + D-Glyceraldehyde 3-phosphate (R02340, EC 4.2.1.20). Catalysed by tryptophan synthase alpha chain: trpA.
- 3-Methyl-2-oxobutanoic acid <=> 2-Dehydropantoate. 5,10-Methylenetetrahydrofolate + 3-Methyl-2-oxobutanoic acid + H2O <=> Tetrahydrofolate + 2-Dehydropantoate (R01226, EC 2.1.2.11). Catalysed by 3-methyl-2-oxobutanoate hydroxymethyltransferase: panB (NN484_11950).
- Acetyl phosphate <=> Acetyl-CoA. Acetyl-CoA + Orthophosphate <=> CoA + Acetyl phosphate (R00230, EC 2.3.1.8). Catalysed by phosphate acetyltransferase: pta (NN484_01020).
- Acetate <=> Acetyl-CoA. ATP + Acetate + CoA <=> AMP + Diphosphate + Acetyl-CoA (R00235, EC 6.2.1.1). Catalysed by acetyl-CoA synthetase: acs (NN484_22665).
- 10-Formyltetrahydrofolate <=> 5,10-Methenyltetrahydrofolate. 5,10-Methenyltetrahydrofolate + H2O <=> 10-Formyltetrahydrofolate + H+ (R01655, EC 3.5.4.9). Catalysed by methylenetetrahydrofolate dehydrogenase (NADP+) / methenyltetrahydrofolate cyclohydrolase: folD (NN484_11570).
- 5,10-Methenyltetrahydrofolate <=> 5,10-Methylenetetrahydrofolate. 5,10-Methylenetetrahydrofolate + NADP+ <=> 5,10-Methenyltetrahydrofolate + NADPH (R01220, EC 1.5.1.5). Catalysed by methylenetetrahydrofolate dehydrogenase (NADP+) / methenyltetrahydrofolate cyclohydrolase: folD.
- 5,10-Methylenetetrahydrofolate <=> 5-Methyltetrahydrofolate. 5-Methyltetrahydrofolate + NAD+ <=> 5,10-Methylenetetrahydrofolate + NADH + H+ (R07168, EC 1.5.1.54). Catalysed by methylenetetrahydrofolate reductase (NADH): metF (NN484_04680).
- 2-Dehydro-3-deoxy-D-gluconate <=> 2-Dehydro-3-deoxy-6-phospho-D-gluconate. ATP + 2-Dehydro-3-deoxy-D-gluconate <=> ADP + 2-Dehydro-3-deoxy-6-phospho-D-gluconate (R01541, EC 2.7.1.45). Catalysed by 2-dehydro-3-deoxygluconokinase: NN484_09620.
- D-Galactonate <=> 2-Dehydro-3-deoxy-D-galactonate. D-Galactonate <=> 2-Dehydro-3-deoxy-D-galactonate + H2O (R03033, EC 4.2.1.6). Catalysed by galactonate dehydratase: dgoD (NN484_16915).
- Thiamin monophosphate <=> Thiamine. Thiamin monophosphate + H2O <=> Thiamine + Orthophosphate (R02135, EC 3.1.3.100). Catalysed by ribosome biogenesis GTPase / thiamine phosphate phosphatase: rsgA (NN484_19600).
- UDP-N-acetyl-alpha-D-glucosamine <=> UDP-2-acetamido-2,6-dideoxy-beta-L-arabino-hexos-4-ulose. UDP-N-acetyl-alpha-D-glucosamine <=> UDP-2-acetamido-2,6-dideoxy-beta-L-arabino-hexos-4-ulose + H2O (R09697, EC 4.2.1.115). Catalysed by UDP-N-acetylglucosamine 4,6-dehydratase: pseB (NN484_19190).
- Orotate + 5-Phospho-alpha-D-ribose 1-diphosphate <=> Orotidine 5'-phosphate. Orotidine 5'-phosphate + Diphosphate <=> Orotate + 5-Phospho-alpha-D-ribose 1-diphosphate (R01870, EC 2.4.2.10). Catalysed by orotate phosphoribosyltransferase: pyrE (NN484_05995).
- Orotidine 5'-phosphate <=> UMP. Orotidine 5'-phosphate <=> UMP + CO2 (R00965, EC 4.1.1.23). Catalysed by orotidine-5'-phosphate decarboxylase: pyrF (NN484_22130).
- L-Threonine <=> 2-Oxobutanoate. L-Threonine <=> 2-Oxobutanoate + Ammonia (R00996, EC 4.3.1.19). Catalysed by threonine dehydratase: ilvA.
- 7,8-Dihydroneopterin 3'-triphosphate <=> 6-Pyruvoyltetrahydropterin. 7,8-Dihydroneopterin 3'-triphosphate <=> 6-Pyruvoyltetrahydropterin + Triphosphate (R04286, EC 4.2.3.12). Catalysed by 6-pyruvoyltetrahydropterin/6-carboxytetrahydropterin synthase: queD.
- (R)-Pantoate + beta-Alanine <=> Pantothenate. ATP + (R)-Pantoate + beta-Alanine <=> AMP + Diphosphate + Pantothenate (R02473, EC 6.3.2.1). Catalysed by pantoate--beta-alanine ligase: panC (NN484_11955).
- Acetoacetate <=> (R)-3-Hydroxybutanoate. (R)-3-Hydroxybutanoate + NAD+ <=> Acetoacetate + NADH + H+ (R01361, EC 1.1.1.30). Catalysed by 3-hydroxybutyrate dehydrogenase: hbdH (NN484_09645).
- (8S)-3',8-Cyclo-7,8-dihydroguanosine 5'-triphosphate <=> Precursor Z. (8S)-3',8-Cyclo-7,8-dihydroguanosine 5'-triphosphate + H2O <=> Precursor Z + Diphosphate (R11372, EC 4.6.1.17). Catalysed by cyclic pyranopterin monophosphate synthase: moaC (NN484_01410), moaC (NN484_08055).
- Precursor Z <=> Molybdopterin. Precursor Z + 2 Thiocarboxy-[sulfur-carrier protein] <=> Molybdopterin + 2 Sulfur-carrier protein (R09395, EC 2.8.1.12). Catalysed by molybdopterin synthase catalytic subunit: moaE (NN484_01420), moaE (NN484_08045).
- Molybdopterin <=> Adenylated molybdopterin. ATP + Molybdopterin <=> Diphosphate + Adenylated molybdopterin (R09726, EC 2.7.7.75). Catalysed by molybdopterin adenylyltransferase: moaB (NN484_08070), moaB (NN484_16175).
- 8-Amino-7-(carboxyamino)nonanoate <=> Dethiobiotin. 8-Amino-7-(carboxyamino)nonanoate + ATP <=> Dethiobiotin + ADP + Orthophosphate (R12934, EC 6.3.3.3). Catalysed by dethiobiotin synthetase: bioD.
- 1D-myo-Inositol 3-phosphate <=> myo-Inositol. 1D-myo-Inositol 3-phosphate + H2O <=> myo-Inositol + Orthophosphate (R01187, EC 3.1.3.25). Catalysed by myo-inositol-1(or 4)-monophosphatase: suhB (NN484_25090).
- N-Acetylputrescine <=> N4-Acetylaminobutanal. N-Acetylputrescine + H2O + Oxygen <=> N4-Acetylaminobutanal + Ammonia + Hydrogen peroxide (R04025, EC 1.4.3.4). Catalysed by monoamine oxidase: NN484_04710.
- gamma-L-Glutamylputrescine <=> gamma-Glutamyl-gamma-aminobutyraldehyde. gamma-L-Glutamylputrescine + H2O + Oxygen <=> gamma-Glutamyl-gamma-aminobutyraldehyde + Ammonia + Hydrogen peroxide (R07415, EC 1.4.3.-). Catalysed by gamma-glutamylputrescine oxidase: NN484_17700, NN484_21390, NN484_21890.
- 6-Phospho-D-gluconate <=> 2-Dehydro-3-deoxy-6-phospho-D-gluconate. 6-Phospho-D-gluconate <=> 2-Dehydro-3-deoxy-6-phospho-D-gluconate + H2O (R02036, EC 4.2.1.12). Catalysed by phosphogluconate dehydratase: edd (NN484_14875).
